Aminobenzoate degradation in Escherichia coli 99 0670
Subsystem of AGORA2 Escherichia coli 99 0670, a genome-scale metabolic model of Escherichia coli 99 0670, version 2.01. It holds 4 reactions and 7 genes.

1. 4 hydroxybenzoate carboxy lyase phenol forming (4HBZCL)
   4-hydroxybenzoate + H+ ⇌ CO2 + Phenol  (cytosol)
   Genes: BC77_RS00520

2. 4-Nitrophenyl phosphate phosphohydrolase (4NTPPH2), EC 3.1.3.1, 3.1.3.2, 3.1.3.41
   4-nitrophenyl phosphate(2-) + H2O → H+ + phosphate + 4-Hydroxynitrobenzene, p-Nitrophenol  (cytosol)
   Genes: (BC77_RS20635 or WP_001301493.1) or (WP_000114286.1 or WP_000985542.1)

3. ATP:anthranilate N-adenylyltransferase (AAT)
   anthranilate + ATP ⇌ N-Adenylylanthranilate + Diphosphate  (cytosol)
   Genes: BC77_RS21875

4. Acylamide aminohydrolase (BZAMAH), EC 3.5.1.4
   Benzamide + H2O → benzoate + Ammonium  (cytosol)
   Genes: BC77_RS21485